One subsystem of Path2Models BMID000000142447, a genome-scale metabolic model of Chlamydia trachomatis F/SW4: 1 reaction and 1 gene.
The model assigns no subsystems; reactions are grouped by the KEGG pathway of their KEGG reaction, so a group may be only a fragment of its pathway. Arrows are two-way because the pipeline did not curate directions.

1. L-Phenylalanine:2-oxoglutarate aminotransferase, EC 2.6.1.1, 2.6.1.24, 2.6.1.42, 2.6.1.5, 2.6.1.57, 2.6.1.58, 2.6.1.60, 2.6.1.7, 2.6.1.9
   2-oxoglutarate + L-phenylalanine ⇌ keto-phenylpyruvate + L-glutamate  (intracellular)
   Genes: MetaCyc_GJU4_672_MONOMER
   KEGG R00694

Subsystem: Phenylalanine metabolism